Pathway: Biosynthesis of secondary metabolites - Saccharopolyspora erythraea (part 2 of 3)
KEGG pathway sen01110
Organism: Saccharopolyspora erythraea (Prokaryotes > Bacteria > Actinomycetota > Saccharopolyspora)
Projected from a reference pathway through KEGG orthologs, so not all of it need apply to this organism.

## Menaquinone biosynthesis, chorismate (+ polyprenyl-PP) => menaquinol (module M00116, partly present)
(4) (1R,6R)-6-Hydroxy-2-succinylcyclohexa-2,4-diene-1-carboxylate <=> 2-Succinylbenzoate. 2-Succinylbenzoate + H2O <=> (1R,6R)-6-Hydroxy-2-succinylcyclohexa-2,4-diene-1-carboxylate (R04031, EC 4.2.1.113). Catalysed by o-succinylbenzoate synthase: menC (SACE_0541).
(5) 2-Succinylbenzoate <=> 2-Succinylbenzoyl-CoA. ATP + 2-Succinylbenzoate + CoA <=> AMP + Diphosphate + 2-Succinylbenzoyl-CoA (R04030, EC 6.2.1.26). Catalysed by o-succinylbenzoate---CoA ligase: menE (SACE_6916).
(6) 2-Succinylbenzoyl-CoA <=> 1,4-Dihydroxy-2-naphthoyl-CoA. 2-Succinylbenzoyl-CoA <=> 1,4-Dihydroxy-2-naphthoyl-CoA + H2O (R07263, EC 4.1.3.36). Catalysed by naphthoate synthase: menB (SACE_6914).
(7) 1,4-Dihydroxy-2-naphthoyl-CoA <=> 1,4-Dihydroxy-2-naphthoate. Reaction R07262. No gene is listed for this step.
(8) 1,4-Dihydroxy-2-naphthoate + all-trans-Polyprenyl diphosphate <=> Demethylmenaquinol. all-trans-Polyprenyl diphosphate + 1,4-Dihydroxy-2-naphthoate <=> Demethylmenaquinol + Diphosphate + CO2 (R10757, EC 2.5.1.74). Catalysed by 1,4-dihydroxy-2-naphthoate polyprenyltransferase: menA (SACE_6917).
(9) Demethylmenaquinol <=> Menaquinol. Demethylmenaquinol + S-Adenosyl-L-methionine <=> Menaquinol + S-Adenosyl-L-homocysteine (R09736, EC 2.1.1.163). Catalysed by demethylmenaquinone methyltransferase / 2-methoxy-6-polyprenyl-1,4-benzoquinol methylase: ubiE (SACE_6904).

## Shikimate pathway, phosphoenolpyruvate + erythrose-4P => chorismate (module M00022, partly present)
(1) Phosphoenolpyruvate + D-Erythrose 4-phosphate <=> 2-Dehydro-3-deoxy-D-arabino-heptonate 7-phosphate. Phosphoenolpyruvate + D-Erythrose 4-phosphate + H2O <=> 2-Dehydro-3-deoxy-D-arabino-heptonate 7-phosphate + Orthophosphate (R01826, EC 2.5.1.54). Catalysed by 3-deoxy-7-phosphoheptulonate synthase: aroG (SACE_1708), aroH (SACE_2874), aroH (SACE_4114), aroH (SACE_5545), SACE_6347.
(2) 2-Dehydro-3-deoxy-D-arabino-heptonate 7-phosphate <=> 3-Dehydroquinate. 2-Dehydro-3-deoxy-D-arabino-heptonate 7-phosphate <=> 3-Dehydroquinate + Orthophosphate (R03083, EC 4.2.3.4). Catalysed by 3-dehydroquinate synthase: aroB (SACE_2067).
(3) 3-Dehydroquinate <=> 3-Dehydroshikimate. 3-Dehydroquinate <=> 3-Dehydroshikimate + H2O (R03084, EC 4.2.1.10). Catalysed by 3-dehydroquinate dehydratase II: aroQ-2 (SACE_2068).
(4) 3-Dehydroshikimate <=> Shikimate. Reaction R02413. No gene is listed for this step.
(5) Shikimate <=> Shikimate 3-phosphate. ATP + Shikimate <=> ADP + Shikimate 3-phosphate (R02412, EC 2.7.1.71). Catalysed by shikimate kinase: aroK (SACE_2066).
(6) Shikimate 3-phosphate <=> 5-O-(1-Carboxyvinyl)-3-phosphoshikimate. Phosphoenolpyruvate + Shikimate 3-phosphate <=> Orthophosphate + 5-O-(1-Carboxyvinyl)-3-phosphoshikimate (R03460, EC 2.5.1.19). Catalysed by 3-phosphoshikimate 1-carboxyvinyltransferase: aroA (SACE_6435).
(7) 5-O-(1-Carboxyvinyl)-3-phosphoshikimate <=> Chorismate. 5-O-(1-Carboxyvinyl)-3-phosphoshikimate <=> Chorismate + Orthophosphate (R01714, EC 4.2.3.5). Catalysed by chorismate synthase: aroF (SACE_2065).

## Phenylalanine biosynthesis, chorismate => phenylpyruvate => phenylalanine (module M00024, partly present)
(1) Chorismate <=> Prephenate (R01715, EC 5.4.99.5). Catalysed by chorismate mutase: SACE_6683, aroH (SACE_7067).
(2) Prephenate <=> Phenylpyruvate. Prephenate <=> Phenylpyruvate + H2O + CO2 (R01373, EC 4.2.1.51, 4.2.1.91). Catalysed by cyclohexadienyl dehydratase: pheC (SACE_1605); prephenate dehydratase: pheA (SACE_0152).
(3) Phenylpyruvate <=> L-Phenylalanine. L-Phenylalanine + 2-Oxoglutarate <=> Phenylpyruvate + L-Glutamate (R00694, EC 2.6.1.1, 2.6.1.9). Catalysed by aspartate aminotransferase: aspC (SACE_6874); histidinol-phosphate aminotransferase: hisC2, cobC, hisC-1.

## Dihydrokalafungin biosynthesis, octaketide => dihydrokalafungin (module M00779, partly present)
(1) Octaketide bicyclic intermediate <=> (S)-Chiral alcohol. Octaketide bicyclic intermediate + NADPH + H+ <=> (S)-Chiral alcohol + NADP+ (R09306, EC 1.1.1.-). Catalysed by ketoreductase RED1: SACE_5408.
(2) (S)-Chiral alcohol <=> (S)-Hemiketal (R09307). Catalysed by ketoreductase RED1: SACE_5408.
(3) (S)-Hemiketal <=> (S)-DNPA. (S)-Hemiketal <=> (S)-DNPA + H2O (R09308, EC 4.2.1.-). Catalysed by ketoreductase RED1: SACE_5408; dehydratase: SACE_5375.
(4) (S)-DNPA <=> 6-Deoxydihydrokalafungin. Reaction R06695. No gene is listed for this step.
(5) 6-Deoxydihydrokalafungin => Dihydrokalafungin. Reaction R09314 then R05705 then R06696. No gene is listed for this step.

## dTDP-L-Rha biosynthesis, Glc-1P => dTDP-L-Rha (module M00793, partly present)
(1) D-Glucose 1-phosphate <=> dTDP-glucose. dTTP + D-Glucose 1-phosphate <=> Diphosphate + dTDP-glucose (R02328, EC 2.7.7.24). Catalysed by glucose-1-phosphate thymidylyltransferase: rfbA (SACE_6883).
(2) dTDP-glucose <=> dTDP-4-oxo-6-deoxy-D-glucose. dTDP-glucose <=> dTDP-4-oxo-6-deoxy-D-glucose + H2O (R06513, EC 4.2.1.46). Catalysed by dTDP-glucose 4,6-dehydratase: SACE_5581, aveBII (SACE_6480).
(3) dTDP-4-oxo-6-deoxy-D-glucose <=> dTDP-4-dehydro-beta-L-rhamnose. Reaction R06514. No gene is listed for this step.
(4) dTDP-4-dehydro-beta-L-rhamnose <=> dTDP-L-rhamnose. dTDP-L-rhamnose + NADP+ <=> dTDP-4-dehydro-beta-L-rhamnose + NADPH + H+ (R02777, EC 1.1.1.133). Catalysed by dTDP-4-dehydrorhamnose reductase: rfbD (SACE_6479).

## Ergothioneine biosynthesis, bacteria, histidine => ergothioneine (module M01062, partly present)
(1) L-Glutamate + L-Cysteine => gamma-L-Glutamyl-L-cysteine. ATP + L-Glutamate + L-Cysteine <=> ADP + Orthophosphate + gamma-L-Glutamyl-L-cysteine (R00894, EC 6.3.2.2). Catalysed by glutamate---cysteine ligase: gshA (SACE_3826).
(2) New starting compound: L-Histidine => Hercynine. L-Histidine + 3 S-Adenosyl-L-methionine + H+ <=> Hercynine + 3 S-Adenosyl-L-homocysteine (R01169, EC 2.1.1.44). Catalysed by L-histidine Nalpha-methyltransferase: SACE_3823.
(3) gamma-L-Glutamyl-L-cysteine + Hercynine => gamma-L-Glutamyl-S-(hercyn-2-yl)-L-cysteine S-oxide. Hercynine + gamma-L-Glutamyl-L-cysteine + Oxygen <=> gamma-L-Glutamyl-S-(hercyn-2-yl)-L-cysteine S-oxide + H2O (R11013, EC 1.14.99.50). Catalysed by gamma-glutamyl hercynylcysteine S-oxide synthase: SACE_3825.
(4) gamma-L-Glutamyl-S-(hercyn-2-yl)-L-cysteine S-oxide => S-(Hercyn-2-yl)-L-cysteine S-oxide. gamma-L-Glutamyl-S-(hercyn-2-yl)-L-cysteine S-oxide + H2O <=> S-(Hercyn-2-yl)-L-cysteine S-oxide + L-Glutamate (R11021, EC 3.5.1.118). Catalysed by gamma-glutamyl hercynylcysteine S-oxide hydrolase: cbiN (SACE_3824).
(5) S-(Hercyn-2-yl)-L-cysteine S-oxide => Ergothioneine. Reaction R11023. No gene is listed for this step.

## Ethylene biosynthesis, methionine => ethylene (module M00368, partly present)
(1) L-Methionine <=> S-Adenosyl-L-methionine. Orthophosphate + Diphosphate + S-Adenosyl-L-methionine <=> ATP + L-Methionine + H2O (R00177, EC 2.5.1.6). Catalysed by S-adenosylmethionine synthetase: metK (SACE_2103), metK (SACE_3900).
(2) S-Adenosyl-L-methionine <=> 1-Aminocyclopropane-1-carboxylate. S-Adenosyl-L-methionine <=> 1-Aminocyclopropane-1-carboxylate + 5'-Methylthioadenosine (R00179, EC 4.4.1.14). Catalysed by 1-aminocyclopropane-1-carboxylate synthase: SACE_4299.
(3) 1-Aminocyclopropane-1-carboxylate <=> Ethylene. Reaction R07214. No gene is listed for this step.

## Neocarzinostatin naphthoate moiety biosynthesis, malonyl-CoA => 2-hydroxy-5-methyl-1-naphthoate => 2-hydroxy-7-methoxy-5-methyl-1-naphthoyl-CoA (module M00830, partly present)
(1) Malonyl-CoA <=> 2-Hydroxy-5-methyl-1-naphthoate. Acetyl-CoA + 5 Malonyl-CoA + 2 NADPH + 2 H+ <=> 2-Hydroxy-5-methyl-1-naphthoate + 6 CoA + 5 CO2 + 3 H2O + 2 NADP+ (R11125, EC 2.3.1.237). Catalysed by neocarzinostatin naphthoate synthase: SACE_5532.
(2) 2-Hydroxy-5-methyl-1-naphthoate <=> 2,7-Dihydroxy-5-methyl-1-naphthoate. Reaction R10796. No gene is listed for this step.
(3) 2,7-Dihydroxy-5-methyl-1-naphthoate <=> 2-Hydroxy-7-methoxy-5-methyl-1-naphthoate. S-Adenosyl-L-methionine + 2,7-Dihydroxy-5-methyl-1-naphthoate <=> S-Adenosyl-L-homocysteine + 2-Hydroxy-7-methoxy-5-methyl-1-naphthoate (R10963, EC 2.1.1.303). Catalysed by 2,7-dihydroxy-5-methyl-1-naphthoate 7-O-methyltransferase: SACE_4650.
(4) 2-Hydroxy-7-methoxy-5-methyl-1-naphthoate <=> 2-Hydroxy-7-methoxy-5-methyl-1-naphthoyl-CoA. Reaction R10771. No gene is listed for this step.

## Zeaxanthin biosynthesis, lycopene => beta-carotene => zeaxanthin (module M01045, partly present)
(1) Lycopene <=> gamma-Carotene (R05341, EC 5.5.1.19). Catalysed by lycopene beta-cyclase: SACE_2184.
(2) gamma-Carotene <=> beta-Carotene (R03824, EC 5.5.1.19). Catalysed by lycopene beta-cyclase: SACE_2184.
(3) beta-Carotene <=> beta-Cryptoxanthin. Reaction R07558. No gene is listed for this step.
(4) beta-Cryptoxanthin <=> Zeaxanthin. Reaction R07559. No gene is listed for this step.

## Further reactions
Obtusifoliol <=> 4alpha-Methyl-5alpha-ergosta-8,14,24(28)-trien-3beta-ol. Obtusifoliol + 3 [Reduced NADPH---hemoprotein reductase] + 3 Oxygen <=> 4alpha-Methyl-5alpha-ergosta-8,14,24(28)-trien-3beta-ol + Formate + 3 [Oxidized NADPH---hemoprotein reductase] + 4 H2O (R05731, EC 1.14.14.154). Catalysed by sterol 14alpha-demethylase: cyp51 (SACE_3928).
Lanosterol <=> 4,4-Dimethyl-5alpha-cholesta-8,14,24-trien-3beta-ol. Lanosterol + 3 [Reduced NADPH---hemoprotein reductase] + 3 Oxygen <=> 4,4-Dimethyl-5alpha-cholesta-8,14,24-trien-3beta-ol + Formate + 3 [Oxidized NADPH---hemoprotein reductase] + 4 H2O (R05640, EC 1.14.14.154). Catalysed by sterol 14alpha-demethylase: cyp51.
7,9,12-Octaketide intermediate 3 <=> Octaketide bicyclic intermediate. 7,9,12-Octaketide intermediate 3 <=> Octaketide bicyclic intermediate + H2O (R09305, EC 4.-.-.-). Catalysed by cyclase: SACE_3955.
OPC8-CoA <=> trans-2-Enoyl-OPC8-CoA. OPC8-CoA + FAD <=> trans-2-Enoyl-OPC8-CoA + FADH2 (R07888, EC 1.3.3.6). Catalysed by acyl-CoA oxidase: SACE_5537, SACE_7372.
3-Oxo-OPC8-CoA <=> OPC6-CoA. OPC6-CoA + Acetyl-CoA <=> CoA + 3-Oxo-OPC8-CoA (R07891, EC 2.3.1.16). Catalysed by acetyl-CoA acyltransferase: fadA6 (SACE_2736), fadA (SACE_6363), SACE_1824, fadA (SACE_3994).
OPC6-CoA <=> trans-2-Enoyl-OPC6-CoA. OPC6-CoA + FAD <=> trans-2-Enoyl-OPC6-CoA + FADH2 (R07892, EC 1.3.3.6). Catalysed by acyl-CoA oxidase: SACE_5537, SACE_7372.
3-Oxo-OPC6-CoA <=> OPC4-CoA. OPC4-CoA + Acetyl-CoA <=> CoA + 3-Oxo-OPC6-CoA (R07895, EC 2.3.1.16). Catalysed by acetyl-CoA acyltransferase: fadA6, fadA, SACE_1824.
OPC4-CoA <=> trans-2-Enoyl-OPC4-CoA. OPC4-CoA + FAD <=> trans-2-Enoyl-OPC4-CoA + FADH2 (R07896, EC 1.3.3.6). Catalysed by acyl-CoA oxidase: SACE_5537, SACE_7372.
3-Oxo-OPC4-CoA <=> (+)-7-Isojasmonic acid CoA. (+)-7-Isojasmonic acid CoA + Acetyl-CoA <=> CoA + 3-Oxo-OPC4-CoA (R07899, EC 2.3.1.16). Catalysed by acetyl-CoA acyltransferase: fadA6, fadA, SACE_1824.
Acetyl-CoA <=> Acetoacetyl-CoA. 2 Acetyl-CoA <=> CoA + Acetoacetyl-CoA (R00238, EC 2.3.1.16, 2.3.1.9). Catalysed by acetyl-CoA C-acetyltransferase: fadA3 (SACE_0897), mmgA (SACE_1192), fadA6, catF (SACE_4011), fadA4 (SACE_6236), fadA, SACE_7304; acetyl-CoA acyltransferase: fadA6, fadA, SACE_1824.
(S)-3-Hydroxy-3-methylglutaryl-CoA <=> (R)-Mevalonate. (R)-Mevalonate + CoA + 2 NADP+ <=> (S)-3-Hydroxy-3-methylglutaryl-CoA + 2 NADPH + 2 H+ (R02082, EC 1.1.1.34). Catalysed by hydroxymethylglutaryl-CoA reductase (NADPH): SACE_5541.
trans-Anhydromevalonate 5-phosphate <=> Isopentenyl phosphate. trans-Anhydromevalonate 5-phosphate <=> Isopentenyl phosphate + CO2 (R12895, EC 4.1.1.126). Catalysed by flavin prenyltransferase: padI (SACE_2086).
(S)-3-Acetyloctanal <=> 2-Methyl-3-n-amyl-dihydropyrrole. (S)-3-Acetyloctanal + Amino acid <=> 2-Methyl-3-n-amyl-dihydropyrrole + 2-Oxo acid (R11672, EC 2.6.1.-). Catalysed by 3-acetyloctanal aminotransferase: SACE_4131.
4-Hydroxy-3-polyprenylbenzoate <=> 2-Polyprenylphenol. 2-Polyprenylphenol + CO2 <=> 4-Hydroxy-3-polyprenylbenzoate (R04985, EC 4.1.1.98). Catalysed by flavin prenyltransferase: padI.
2-Methoxy-6-all-trans-polyprenyl-1,4-benzoquinol <=> 5-Methoxy-2-methyl-3-(all-trans-polyprenyl)benzene-1,4-diol. S-Adenosyl-L-methionine + 2-Methoxy-6-all-trans-polyprenyl-1,4-benzoquinol <=> S-Adenosyl-L-homocysteine + 5-Methoxy-2-methyl-3-(all-trans-polyprenyl)benzene-1,4-diol (R09737, EC 2.1.1.201). Catalysed by demethylmenaquinone methyltransferase / 2-methoxy-6-polyprenyl-1,4-benzoquinol methylase: ubiE.
D-Fructose 6-phosphate <=> D-Mannose 6-phosphate. D-Mannose 6-phosphate <=> D-Fructose 6-phosphate (R00772, EC 5.3.1.8). Catalysed by mannose-6-phosphate isomerase: manA (SACE_6227), manA (SACE_6457).
D-Mannose 6-phosphate <=> D-Mannose 1-phosphate (R01818, EC 5.4.2.8). Catalysed by phosphomannomutase: manB (SACE_6460), pmmB (SACE_6548).
D-Mannose 1-phosphate <=> GDP-mannose. GTP + D-Mannose 1-phosphate <=> Diphosphate + GDP-mannose (R00885, EC 2.7.7.13). Catalysed by mannose-1-phosphate guanylyltransferase: manB (SACE_6470).
L-Galactose <=> L-Galactono-1,4-lactone. L-Galactose + NAD+ <=> L-Galactono-1,4-lactone + NADH + H+ (R07675, EC 1.1.1.122). Catalysed by D-threo-aldose 1-dehydrogenase: SACE_3934.
Tetracycline <=> Chlortetracycline. Tetracycline + FADH2 + Cl- + Oxygen + H+ <=> Chlortetracycline + FAD + 2 H2O (R11478, EC 1.14.19.49). Catalysed by tetracycline 7-halogenase / FADH2 O2-dependent halogenase: SACE_4927.
Anthranilate <=> Anthraniloyl-CoA. ATP + Anthranilate + CoA <=> AMP + Diphosphate + Anthraniloyl-CoA (R00982, EC 6.2.1.32). Catalysed by 2-aminobenzoate-CoA ligase: SACE_3131.
Anthraniloyl-CoA <=> 2-Methylquinolin-4-ol. Anthraniloyl-CoA + 2 Malonyl-CoA <=> 2-Methylquinolin-4-ol + 3 CO2 + 3 CoA (R12049, EC 2.3.1.-). Catalysed by acyl carrier protein: acpM (SACE_1524), pks1-acp (SACE_2344), SACE_2404, SACE_4132, SACE_5539.
Indoleglycerol phosphate <=> Indole. Indoleglycerol phosphate <=> Indole + D-Glyceraldehyde 3-phosphate (R02340, EC 4.2.1.20). Catalysed by tryptophan synthase alpha chain: trpA; tryptophan synthase beta chain: trpB.
L-4-Hydroxyphenylglycine + L-Arginine + L-Serine <=> Nocardicin G. 5 ATP + 3 L-4-Hydroxyphenylglycine + L-Arginine + L-Serine + H2O <=> 5 AMP + 5 Diphosphate + Nocardicin G + L-4-Hydroxyphenylglycyl-L-arginine (R10880). Catalysed by MbtH protein: SACE_2692, SACE_3036, SACE_4284.
O-Phospho-L-serine <=> N-[(2S)-2-Amino-2-carboxyethyl]-L-glutamate. O-Phospho-L-serine + L-Glutamate <=> N-[(2S)-2-Amino-2-carboxyethyl]-L-glutamate + Orthophosphate (R11705, EC 2.5.1.140). Catalysed by N-(2-amino-2-carboxyethyl)-L-glutamate synthase: cysK3 (SACE_3013), cysK3 (SACE_4282).
L-Tryptophan <=> Tryptamine. L-Tryptophan <=> Tryptamine + CO2 (R00685, EC 4.1.1.105, 4.1.1.28). Catalysed by aromatic-L-amino-acid/L-tryptophan decarboxylase: SACE_2888.
Amylose <=> Starch (R02110, EC 2.4.1.18). Catalysed by 1,4-alpha-glucan branching enzyme: SACE_6199.
dTDP-4-oxo-2,6-dideoxy-D-allose <=> dTDP-4-oxo-2,6-dideoxy-L-mannose (R06433, EC 5.1.3.-). Catalysed by 5-epimerase: eryBVII, rmlC.
dTDP-3-N,N-dimethylamino-2,3,6-trideoxy-4-keto-D-glucose <=> dTDP-3-N,N-dimethylamino-4-oxo-2,3,6-trideoxy-L-allose (R11046, EC 5.1.3.-). Catalysed by 5-epimerase: eryBVII, rmlC.
Monodechloroaminopyrrolnitrin <=> Aminopyrrolnitrin. Monodechloroaminopyrrolnitrin + FADH2 + Cl- + Oxygen + H+ <=> Aminopyrrolnitrin + FAD + 2 H2O (R11106, EC 1.14.19.-). Catalysed by tetracycline 7-halogenase / FADH2 O2-dependent halogenase: SACE_4927.
delta-Carotene <=> alpha-Carotene (R06962, EC 5.5.1.19). Catalysed by lycopene beta-cyclase: SACE_2184.
Malonyl-CoA <=> 6-Methylsalicylate. Acetyl-CoA + 3 Malonyl-CoA + NADPH + H+ <=> 6-Methylsalicylate + 4 CoA + 3 CO2 + NADP+ + H2O (R07253, EC 2.3.1.165). Catalysed by 6-methylsalicylic acid synthase: chlB1 (SACE_5308).
Fe-coproporphyrin III <=> Heme. Fe-coproporphyrin III + 2 Hydrogen peroxide <=> Heme + 2 CO2 + 4 H2O (R11522, EC 1.3.98.5). Catalysed by hydrogen peroxide-dependent heme synthase: SACE_1838.
L-Arogenate <=> L-Phenylalanine. L-Arogenate <=> L-Phenylalanine + H2O + CO2 (R00691, EC 4.2.1.51, 4.2.1.91). Catalysed by cyclohexadienyl dehydratase: pheC; prephenate dehydratase: pheA.
2-Amino-4,5-dihydroxy-6-oxo-7-(phosphooxy)heptanoate <=> 3-Amino-4-hydroxybenzoate. 2-Amino-4,5-dihydroxy-6-oxo-7-(phosphooxy)heptanoate <=> 3-Amino-4-hydroxybenzoate + Orthophosphate + 2 H2O (R10469, EC 4.1.99.20). Catalysed by 3-amino-4-hydroxybenzoic acid synthase: SACE_5077.
trans,trans-Farnesyl diphosphate <=> di-trans,poly-cis-Undecaprenyl diphosphate. trans,trans-Farnesyl diphosphate + 8 Isopentenyl diphosphate <=> di-trans,poly-cis-Undecaprenyl diphosphate + 8 Diphosphate (R06447, EC 2.5.1.31). Catalysed by undecaprenyl diphosphate synthase: uppS-2 (SACE_1494).
trans,trans-Farnesyl diphosphate <=> (1E,4S,5E,7R)-Germacra-1(10),5-dien-11-ol. trans,trans-Farnesyl diphosphate + H2O <=> (1E,4S,5E,7R)-Germacra-1(10),5-dien-11-ol + Diphosphate (R07647, EC 4.2.3.22). Catalysed by germacradienol/geosmin synthase: SACE_3187, SACE_3977, SACE_4907.
(1E,4S,5E,7R)-Germacra-1(10),5-dien-11-ol <=> Geosmin. (1E,4S,5E,7R)-Germacra-1(10),5-dien-11-ol + H2O <=> Geosmin + Acetone (R09487, EC 4.1.99.16). Catalysed by germacradienol/geosmin synthase: SACE_3187, SACE_3977, SACE_4907.
Lanosterol <=> 4,4-Dimethyl-5alpha-cholesta-8,14,24-trien-3beta-ol. Lanosterol + 6 Reduced ferredoxin + 6 H+ + 3 Oxygen <=> 4,4-Dimethyl-5alpha-cholesta-8,14,24-trien-3beta-ol + Formate + 6 Oxidized ferredoxin + 4 H2O (R12323, EC 1.14.15.36). Catalysed by sterol 14alpha-demethylase: cyp51.
Acyl-carrier protein + Malonyl-CoA <=> Malonyl-[acyl-carrier protein]. Malonyl-CoA + Acyl-carrier protein <=> CoA + Malonyl-[acyl-carrier protein] (R01626, EC 2.3.1.39). Catalysed by [acyl-carrier-protein] S-malonyltransferase: fabD (SACE_1526).
Ultra-long-chain mono-unsaturated trans-2-enoyl-[acyl-carrier protein] <=> Ultra-long-chain mono-unsaturated acyl-[acyl-carrier protein]. Ultra-long-chain mono-unsaturated acyl-[acyl-carrier protein] + NAD+ <=> Ultra-long-chain mono-unsaturated trans-2-enoyl-[acyl-carrier protein] + NADH + H+ (R13269, EC 1.3.1.118). Catalysed by meromycolic acid enoyl-[acyl-carrier protein] reductase: inhA (SACE_3786).
Ultra-long-chain di-unsaturated trans-2-enoyl-[acyl-carrier protein] <=> Ultra-long-chain di-unsaturated acyl-[acyl-carrier protein]. Ultra-long-chain di-unsaturated acyl-[acyl-carrier protein] + NAD+ <=> Ultra-long-chain di-unsaturated trans-2-enoyl-[acyl-carrier protein] + NADH + H+ (R13273, EC 1.3.1.118). Catalysed by meromycolic acid enoyl-[acyl-carrier protein] reductase: inhA.
Acetyl-CoA <=> Malonyl-CoA. ATP + Acetyl-CoA + HCO3- <=> ADP + Orthophosphate + Malonyl-CoA (R00742, EC 6.4.1.2). Catalysed by acetyl-CoA carboxylase, biotin carboxylase subunit: SACE_0028; acetyl-CoA carboxylase biotin carboxyl carrier protein: SACE_0027, SACE_5182, SACE_6428; acetyl-CoA/propionyl-CoA/long-chain acyl-CoA carboxylase, biotin carboxylase, biotin carboxyl carrier protein: SACE_3400, SACE_6509.
Acetaldehyde <=> Acetate. Acetaldehyde + NAD+ + H2O <=> Acetate + NADH + H+ (R00710, EC 1.2.1.3). Catalysed by aldehyde dehydrogenase (NAD+): aldA (SACE_1341), SACE_2895, thcA (SACE_2915), aldH (SACE_3880), SACE_3969, SACE_4926, SACE_6565.
Acetate <=> Acetyl-CoA. ATP + Acetate + CoA <=> AMP + Diphosphate + Acetyl-CoA (R00235, EC 6.2.1.1). Catalysed by acetyl-CoA synthetase: acsA (SACE_0337), acsA (SACE_2375), SACE_2408, SACE_3902, acsA (SACE_4729).
Propanoyl-CoA + Acetyl-CoA <=> 2-Methylacetoacetyl-CoA. Propanoyl-CoA + Acetyl-CoA <=> CoA + 2-Methylacetoacetyl-CoA (R00927, EC 2.3.1.16). Catalysed by acetyl-CoA acyltransferase: fadA6, fadA, SACE_1824.
cis-beta-D-Glucosyl-2-hydroxycinnamate <=> cis-2-Hydroxycinnamate. cis-beta-D-Glucosyl-2-hydroxycinnamate + H2O <=> cis-2-Hydroxycinnamate + D-Glucose (R04998, EC 3.2.1.21). Catalysed by beta-glucosidase: eryBI (SACE_0732), bglSf (SACE_1284), celD (SACE_6502); beta-glucosidase: bglC3 (SACE_1247), bglA (SACE_4101), bglB2 (SACE_5452).
Acetaldehyde <=> Acetate. Acetaldehyde + NADP+ + H2O <=> Acetate + NADPH + H+ (R00711, EC 1.2.1.-). Catalysed by aldehyde dehydrogenase: thcA, thcA (SACE_2377).
Malonyl-CoA <=> Dodecanoyl-[acyl-carrier protein]. Malonyl-CoA + Acetyl-CoA <=> Dodecanoyl-[acyl-carrier protein] (R11671). Catalysed by 3-oxoacyl-[acyl-carrier protein] reductase: SACE_2206, fabG (SACE_2735), fabG (SACE_3681), SACE_4805, fabG3 (SACE_5381), fabG (SACE_7303); [acyl-carrier-protein] S-malonyltransferase: fabD.
L-Aspartate <=> Oxaloacetate. L-Aspartate + 2-Oxoglutarate <=> Oxaloacetate + L-Glutamate (R00355, EC 2.6.1.1). Catalysed by aspartate aminotransferase: aspC.
Phosphoenolpyruvate + Glycerone <=> Pyruvate + Glycerone phosphate (R01012, EC 2.7.1.121). Catalysed by phosphoenolpyruvate---glycerone phosphotransferase subunit DhaK: dhaK (SACE_5291), SACE_6248.
3-(O-Geranylgeranyl)-sn-glycerol 1-phosphate <=> 2,3-Bis-(O-geranylgeranyl)-sn-glycerol 1-phosphate. Geranylgeranyl diphosphate + 3-(O-Geranylgeranyl)-sn-glycerol 1-phosphate <=> Diphosphate + 2,3-Bis-(O-geranylgeranyl)-sn-glycerol 1-phosphate (R04520, EC 2.5.1.42). Catalysed by geranylgeranylglycerol-phosphate geranylgeranyltransferase: SACE_4647.
Pyruvate <=> Phosphoenolpyruvate. ATP + Pyruvate + H2O <=> AMP + Phosphoenolpyruvate + Orthophosphate (R00199, EC 2.7.9.2). Catalysed by pyruvate, water dikinase: SACE_2459.
Pyruvate <=> Phosphoenolpyruvate. ATP + Pyruvate <=> ADP + Phosphoenolpyruvate (R00200, EC 2.7.1.40). Catalysed by pyruvate kinase: pyk3 (SACE_5720).
Pyruvate <=> Acetyl-CoA. Pyruvate + CoA + NAD+ <=> Acetyl-CoA + CO2 + NADH + H+ (R00209, EC 1.2.1.104). Catalysed by pyruvate dehydrogenase E1 component subunit alpha: phdB (SACE_2407), SACE_5676; pyruvate dehydrogenase E1 component subunit beta: phdB (SACE_2406), SACE_5675; pyruvate dehydrogenase E1 component: aceE (SACE_1532); dihydrolipoyl dehydrogenase: dldH2, pdhD; pyruvate dehydrogenase E2 component (dihydrolipoyllysine-residue acetyltransferase): sucB (SACE_1638), SACE_2405, acoC (SACE_4756), SACE_5674.
Pyruvate <=> Acetyl-CoA. 2 Reduced ferredoxin + Acetyl-CoA + CO2 + 2 H+ <=> 2 Oxidized ferredoxin + Pyruvate + CoA (R01196, EC 1.2.7.11). Catalysed by 2-oxoglutarate/2-oxoacid ferredoxin oxidoreductase subunit alpha: korA (SACE_3927); 2-oxoglutarate/2-oxoacid ferredoxin oxidoreductase subunit beta: SACE_3926.
Oxaloacetate <=> Phosphoenolpyruvate. GTP + Oxaloacetate <=> GDP + Phosphoenolpyruvate + CO2 (R00431, EC 4.1.1.32). Catalysed by phosphoenolpyruvate carboxykinase (GTP): pckA (SACE_7274).
Oxaloacetate <=> Phosphoenolpyruvate. ITP + Oxaloacetate <=> IDP + Phosphoenolpyruvate + CO2 (R00726, EC 4.1.1.32). Catalysed by phosphoenolpyruvate carboxykinase (GTP): pckA.
4-Coumarate <=> 4-Hydroxystyrene. 4-Coumarate <=> 4-Hydroxystyrene + CO2 (R02952, EC 4.1.1.102). Catalysed by flavin prenyltransferase: padI.
Feruloyl-CoA <=> 4-Hydroxy-3-methoxyphenyl-beta-hydroxypropanoyl-CoA. Feruloyl-CoA + H2O <=> 4-Hydroxy-3-methoxyphenyl-beta-hydroxypropanoyl-CoA (R05772, EC 4.1.2.61). Catalysed by feruloyl-CoA hydratase/lyase: SACE_2794.
4-Hydroxy-3-methoxyphenyl-beta-hydroxypropanoyl-CoA <=> 4-Hydroxy-3-methoxy-benzaldehyde. 4-Hydroxy-3-methoxyphenyl-beta-hydroxypropanoyl-CoA <=> 4-Hydroxy-3-methoxy-benzaldehyde + Acetyl-CoA (R05773, EC 4.1.2.61). Catalysed by feruloyl-CoA hydratase/lyase: SACE_2794.
Sinapyl alcohol <=> Syringyl lignin (R03919, EC 1.11.1.21). Catalysed by catalase-peroxidase: katG (SACE_4668).
3,4-Dihydroxy-L-phenylalanine <=> Dopamine. 3,4-Dihydroxy-L-phenylalanine <=> Dopamine + CO2 (R02080, EC 4.1.1.28). Catalysed by aromatic-L-amino-acid/L-tryptophan decarboxylase: SACE_2888.
Dopamine <=> 3,4-Dihydroxyphenylacetaldehyde. Dopamine + H2O + Oxygen <=> 3,4-Dihydroxyphenylacetaldehyde + Ammonia + Hydrogen peroxide (R04300, EC 1.4.3.4). Catalysed by monoamine oxidase: aofH (SACE_4116), SACE_4854.
L-Tyrosine <=> 3-(4-Hydroxyphenyl)pyruvate. L-Tyrosine + 2-Oxoglutarate <=> 3-(4-Hydroxyphenyl)pyruvate + L-Glutamate (R00734, EC 2.6.1.1, 2.6.1.9). Catalysed by aspartate aminotransferase: aspC; histidinol-phosphate aminotransferase: hisC2, cobC, hisC-1.
L-Tyrosine <=> Tyramine. L-Tyrosine <=> Tyramine + CO2 (R00736, EC 4.1.1.28). Catalysed by aromatic-L-amino-acid/L-tryptophan decarboxylase: SACE_2888.
Coniferyl alcohol <=> Guaiacyl lignin (R02596, EC 1.11.1.21). Catalysed by catalase-peroxidase: katG.
4-Coumaryl alcohol <=> p-Hydroxyphenyl lignin (R04007, EC 1.11.1.21). Catalysed by catalase-peroxidase: katG.
all-trans-Neurosporene <=> beta-Zeacarotene (R04801, EC 5.5.1.19). Catalysed by lycopene beta-cyclase: SACE_2184.
Isopentenyl diphosphate + Geranyl diphosphate <=> 2-cis,6-trans-Farnesyl diphosphate. Geranyl diphosphate + Isopentenyl diphosphate <=> 2-cis,6-trans-Farnesyl diphosphate + Diphosphate (R08528, EC 2.5.1.68). Catalysed by short-chain Z-isoprenyl diphosphate synthase: uppS1 (SACE_0919).
Dimethylallyl diphosphate <=> tRNA containing 6-isopentenyladenosine. Dimethylallyl diphosphate + tRNA adenine <=> Diphosphate + tRNA containing 6-isopentenyladenosine (R01122, EC 2.5.1.75). Catalysed by tRNA dimethylallyltransferase: miaA (SACE_1752).
N6-(Delta2-Isopentenyl)-adenine <=> Adenine. N6-(Delta2-Isopentenyl)-adenine + H2O + Acceptor <=> Adenine + 3-Methyl-2-butenal + Reduced acceptor (R05708, EC 1.5.99.12). Catalysed by cytokinin dehydrogenase: SACE_6632.
Dimethylallyl diphosphate <=> 1-Hydroxy-2-methyl-2-butenyl 4-diphosphate. Dimethylallyl diphosphate + 2 Oxidized ferredoxin + H2O <=> 1-Hydroxy-2-methyl-2-butenyl 4-diphosphate + 2 Reduced ferredoxin + 2 H+ (R08210, EC 1.17.7.4). Catalysed by 4-hydroxy-3-methylbut-2-en-1-yl diphosphate reductase: SACE_0939.
Menaquinone <=> Menaquinol. Menaquinone + H+ + NADH <=> Menaquinol + NAD+ (R02964, EC 1.6.5.2). Catalysed by NAD(P)H dehydrogenase (quinone): wrbA (SACE_2881), SACE_2898, wrbA (SACE_4002).
6-Amino-6-deoxyfutalosine <=> Futalosine. 6-Amino-6-deoxyfutalosine + H2O <=> Futalosine + Ammonia (R10695, EC 3.5.4.40). Catalysed by aminodeoxyfutalosine deaminase: add (SACE_2180).
(2S,3S)-2,3-Dihydro-2,3-dihydroxybenzoate <=> 2,3-Dihydroxybenzoate. (2S,3S)-2,3-Dihydro-2,3-dihydroxybenzoate + NAD+ <=> 2,3-Dihydroxybenzoate + NADH + H+ (R01505, EC 1.3.1.28). Catalysed by 2,3-dihydro-2,3-dihydroxybenzoate dehydrogenase: dhbA (SACE_3855).
2,3-Dihydroxybenzoate <=> Enterochelin. 6 ATP + 3 2,3-Dihydroxybenzoate + 3 L-Serine <=> Enterochelin + 6 AMP + 6 Diphosphate (R07644, EC 6.3.2.14). Catalysed by enterobactin synthetase component D / holo-[acyl-carrier protein] synthase: pptA2 (SACE_4001); 2,3-dihydroxybenzoate---[aryl-carrier protein] ligase: dhbE (SACE_3853).
Phylloquinol <=> Phylloquinone. Phylloquinone + NADH + H+ <=> Phylloquinol + NAD+ (R03816, EC 1.6.5.2). Catalysed by NAD(P)H dehydrogenase (quinone): wrbA, SACE_2898.
L-Valine <=> 3-Methyl-2-oxobutanoic acid. L-Valine + Pyruvate <=> 3-Methyl-2-oxobutanoic acid + L-Alanine (R01215, EC 2.6.1.66). Catalysed by valine--pyruvate aminotransferase: avtA (SACE_4564).
2-Oxoglutarate <=> Succinyl-CoA. 2 Reduced ferredoxin + Succinyl-CoA + CO2 + 2 H+ <=> 2 Oxidized ferredoxin + 2-Oxoglutarate + CoA (R01197, EC 1.2.7.11, 1.2.7.3). Catalysed by 2-oxoglutarate/2-oxoacid ferredoxin oxidoreductase subunit alpha: korA; 2-oxoglutarate/2-oxoacid ferredoxin oxidoreductase subunit beta: SACE_3926.
2-Oxoglutarate <=> Succinyl-CoA. 2-Oxoglutarate + CoA + NAD+ <=> Succinyl-CoA + CO2 + NADH + H+ (R08549, EC 1.2.1.105). Catalysed by dihydrolipoyl dehydrogenase: dldH2, pdhD; multifunctional 2-oxoglutarate metabolism enzyme: sucA (SACE_6385).
L-Glutamate <=> 2-Oxoglutarate. 2 L-Glutamate + NADP+ <=> L-Glutamine + 2-Oxoglutarate + NADPH + H+ (R00114, EC 1.4.1.13). Catalysed by glutamate synthase (NADPH) large chain: gltB (SACE_3998), gltB (SACE_5742); glutamate synthase (NADPH) small chain: SACE_3997, SACE_5741.
L-Glutamate <=> L-Glutamyl 5-phosphate. ATP + L-Glutamate <=> ADP + L-Glutamyl 5-phosphate (R00239, EC 2.7.2.11). Catalysed by glutamate 5-kinase: proB (SACE_1417).
L-Glutamate <=> N-Acetyl-L-glutamate. Acetyl-CoA + L-Glutamate <=> CoA + N-Acetyl-L-glutamate (R00259, EC 2.3.1.1). Catalysed by amino-acid N-acetyltransferase: SACE_5883, SACE_5884; glutamate N-acetyltransferase / amino-acid N-acetyltransferase: argJ (SACE_5261); N-acetylglutamate synthase: SACE_2044.
N-Acetyl-L-glutamate <=> N-Acetyl-L-glutamate 5-phosphate. ATP + N-Acetyl-L-glutamate <=> ADP + N-Acetyl-L-glutamate 5-phosphate (R02649, EC 2.7.2.8). Catalysed by acetylglutamate kinase: argB (SACE_5260).
L-Glutamate + L-Aspartate 4-semialdehyde <=> 2-Oxoglutarate + L-2,4-Diaminobutanoate (R06977, EC 2.6.1.76). Catalysed by diaminobutyrate-2-oxoglutarate transaminase: ectB (SACE_0484).
Uroporphyrinogen I <=> Coproporphyrinogen I. Uroporphyrinogen I <=> Coproporphyrinogen I + 4 CO2 (R04972, EC 4.1.1.37). Catalysed by uroporphyrinogen decarboxylase: hemE.
Coproporphyrinogen III <=> Coproporphyrin III. Coproporphyrinogen III + 3 Oxygen <=> Coproporphyrin III + 3 Hydrogen peroxide (R04178, EC 1.3.3.15). Catalysed by protoporphyrinogen/coproporphyrinogen III oxidase: hemG, SACE_3215.
Protoporphyrin <=> Magnesium protoporphyrin. ATP + Protoporphyrin + Magnesium cation + H2O <=> ADP + Orthophosphate + Magnesium protoporphyrin + 2 H+ (R03877, EC 6.6.1.1). Catalysed by magnesium chelatase subunit D: chlI (SACE_5965); magnesium chelatase subunit I: SACE_2215.
Heme <=> Heme O. Heme + H2O + trans,trans-Farnesyl diphosphate <=> Heme O + Diphosphate (R07411, EC 2.5.1.141). Catalysed by heme o synthase: ctaB (SACE_1312), ctaB (SACE_2161).
Heme O <=> Heme A. Heme O + H2O + 2 Acceptor <=> Heme A + 2 Reduced acceptor (R07412, EC 1.17.99.9). Catalysed by heme a synthase: ctaA (SACE_2168).
3-Phospho-D-glycerate <=> 3-Phospho-D-glyceroyl phosphate. ATP + 3-Phospho-D-glycerate <=> ADP + 3-Phospho-D-glyceroyl phosphate (R01512, EC 2.7.2.3). Catalysed by phosphoglycerate kinase: pgk (SACE_2144).
3-Phospho-D-glycerate <=> 3-Phosphonooxypyruvate. 3-Phospho-D-glycerate + NAD+ <=> 3-Phosphonooxypyruvate + NADH + H+ (R01513, EC 1.1.1.95). Catalysed by D-3-phosphoglycerate dehydrogenase / 2-oxoglutarate reductase: serA (SACE_4226), serA (SACE_4605), serA (SACE_5219), serA (SACE_6155).
L-Serine <=> Pyruvate. L-Serine <=> Pyruvate + Ammonia (R00220, EC 4.3.1.17, 4.3.1.19). Catalysed by L-serine dehydratase: sdaA (SACE_4501), sdaA (SACE_6377); threonine dehydratase: ilvA (SACE_0904), ilvA (SACE_4356).
L-Serine <=> O-Phospho-L-serine. O-Phospho-L-serine + H2O <=> L-Serine + Orthophosphate (R00582, EC 3.1.3.3). Catalysed by phosphoserine phosphatase: serB (SACE_1188).
O-Phospho-L-serine <=> 3-Phosphonooxypyruvate. O-Phospho-L-serine + 2-Oxoglutarate <=> 3-Phosphonooxypyruvate + L-Glutamate (R04173, EC 2.6.1.52). Catalysed by phosphoserine aminotransferase: serC (SACE_0630).
L-Serine <=> L-Cysteine. L-Serine + Hydrogen sulfide <=> L-Cysteine + H2O (R00891, EC 4.2.1.22). Catalysed by cystathionine beta-synthase: cysM2 (SACE_0899).
L-Serine <=> L-Cystathionine. L-Serine + L-Homocysteine <=> L-Cystathionine + H2O (R01290, EC 4.2.1.22). Catalysed by cystathionine beta-synthase: cysM2.
L-Cystathionine <=> L-Cysteine. L-Cystathionine + H2O <=> L-Cysteine + Ammonia + 2-Oxobutanoate (R01001, EC 4.4.1.1). Catalysed by cystathionine gamma-lyase: SACE_6136.
L-Cystathionine <=> L-Homocysteine. L-Cystathionine + H2O <=> L-Homocysteine + Ammonia + Pyruvate (R01286, EC 4.4.1.13). Catalysed by cysteine-S-conjugate beta-lyase: patB (SACE_3049).
L-Homocysteine <=> L-Methionine. 5-Methyltetrahydrofolate + L-Homocysteine <=> Tetrahydrofolate + L-Methionine (R00946, EC 2.1.1.13). Catalysed by 5-methyltetrahydrofolate--homocysteine methyltransferase: metH (SACE_3898).
2-(2'-Methylthio)ethylmalic acid <=> 3-(2'-Methylthio)ethylmalic acid (R08620, EC 4.2.1.170). Catalysed by 3-isopropylmalate/(R)-2-methylmalate dehydratase large subunit: leuC.
2-Oxo-5-methylthiopentanoic acid <=> Homomethionine. 2-Oxo-5-methylthiopentanoic acid + L-Amino acid <=> Homomethionine + 2-Oxo acid (R08622, EC 2.6.1.-). Catalysed by branched-chain amino acid aminotransferase: SACE_1646.
L-Homocysteine <=> L-Methionine. 5-Methyltetrahydropteroyltri-L-glutamate + L-Homocysteine <=> Tetrahydropteroyltri-L-glutamate + L-Methionine (R04405, EC 2.1.1.14). Catalysed by 5-methyltetrahydropteroyltriglutamate--homocysteine methyltransferase: metE (SACE_4744), metE (SACE_6349).
L-Homocysteine <=> L-Methionine. S-Methyl-L-methionine + L-Homocysteine <=> 2 L-Methionine (R11063, EC 2.1.1.10). Catalysed by homocysteine S-methyltransferase: mmuM (SACE_3890).
D-Glycerate <=> 2-Phospho-D-glycerate. D-Glycerate + ATP <=> 2-Phospho-D-glycerate + ADP (R08572, EC 2.7.1.165). Catalysed by glycerate 2-kinase: glxK (SACE_0098), glxK (SACE_6728).
2-Phospho-D-glycerate <=> Phosphoenolpyruvate. 2-Phospho-D-glycerate <=> Phosphoenolpyruvate + H2O (R00658, EC 4.2.1.11). Catalysed by enolase 1/2/3: eno (SACE_0838).
2-Phospho-D-glycerate <=> 3-Phospho-D-glycerate (R01518, EC 5.4.2.11). Catalysed by 2,3-bisphosphoglycerate-dependent phosphoglycerate mutase: gpmA (SACE_6967).
Ammonia <=> L-Glutamine. L-Glutamine + H2O <=> L-Glutamate + Ammonia (R00256, EC 3.5.1.2, 6.3.5.5). Catalysed by glutaminase: glsA (SACE_1670); carbamoyl-phosphate synthase large subunit: carB; carbamoyl-phosphate synthase small subunit: carA; phosphoribosylformylglycinamidine synthase subunit PurQ / glutaminase: purQ (SACE_7143).
L-Proline <=> (S)-1-Pyrroline-5-carboxylate. L-Proline + NAD+ <=> (S)-1-Pyrroline-5-carboxylate + NADH + H+ (R01248, EC 1.5.1.2). Catalysed by pyrroline-5-carboxylate reductase: proC (SACE_6959).
L-Proline <=> (S)-1-Pyrroline-5-carboxylate. L-Proline + NADP+ <=> (S)-1-Pyrroline-5-carboxylate + NADPH + H+ (R01251, EC 1.5.1.2). Catalysed by pyrroline-5-carboxylate reductase: proC.
L-Proline <=> (S)-1-Pyrroline-5-carboxylate. L-Proline + Quinone <=> (S)-1-Pyrroline-5-carboxylate + Hydroquinone (R01253, EC 1.5.5.2). Catalysed by proline dehydrogenase: SACE_1978.
ATP + Glycerol <=> ADP + sn-Glycerol 3-phosphate (R00847, EC 2.7.1.30). Catalysed by glycerol kinase: glpK (SACE_6518).
Links sn-Glycerol 3-phosphate and Glycerol. sn-Glycerol 3-phosphate + H2O <=> Glycerol + Orthophosphate (R00841, EC 3.1.3.21). Catalysed by glycerol-1-phosphatase: SACE_5252.
